46506.0 (lanl/friendlyNets): ubiquinol-8 biosynthesis (eukaryotic)
Organism: Bacteroides stercoris
3 reactions.
The model file names no subsystems; reactions are grouped by the subsystem or pathway that their identifiers have in BiGG, VMH, KEGG or MetaCyc, so a group may be only a fragment of its pathway.

1. RXN-9277 (rxn25474_c0), EC 1.14.13.-
   NADPH + O2 + H+ + 3-Octaprenyl-4-hydroxybenzoate -> 3,4-dihydroxy-5-all-trans-octaprenylbenzoate + H2O + NADP  (cytosol)

2. 3-octaprenyl-4,5-dihydroxybenzoate methyltransferase (rxn22114_c0), EC 2.1.1.114
   S-Adenosyl-L-methionine + 3,4-dihydroxy-5-all-trans-octaprenylbenzoate -> S-Adenosyl-homocysteine + H+ + 3-(3,7,11,15,19,23-octamethyltetracosa-2,6,10,14,18,22-hexaenyl) -4-hydroxy-5-methoxy-benzoic acid  (cytosol)

3. RXN-9283 (rxn25479_c0), EC 4.1.1.-
   3-(3,7,11,15,19,23-octamethyltetracosa-2,6,10,14,18,22-hexaenyl) -4-hydroxy-5-methoxy-benzoic acid + H+ -> CO2 + 2-Octaprenyl-6-methoxyphenol  (cytosol)